Pathway: Microbial metabolism in diverse environments - Noviluteimonas caseinilytica (part 1 of 2)
KEGG pathway lcas01120
Organism: Noviluteimonas caseinilytica (Prokaryotes > Bacteria > other Gammaproteobacteria > Noviluteimonas)
Projected from a reference pathway through KEGG orthologs, so not all of it need apply to this organism.
Class: Pathway map

Methylcitrate cycle (module M00982, complete in this genome):
(1) Oxaloacetate + Propanoyl-CoA <=> 2-Methylcitrate. 2-Methylcitrate + CoA <=> Propanoyl-CoA + Oxaloacetate + H2O (R00931, EC 2.3.3.5). Catalysed by 2-methylcitrate synthase: prpC (LYSCAS_04630).
(2) 2-Methylcitrate <=> 2-Methyl-trans-aconitate. Reaction R11263. No gene is listed for this step.
(3) 2-Methyl-trans-aconitate <=> (Z)-But-2-ene-1,2,3-tricarboxylate. Reaction R11264. No gene is listed for this step.
Alternative to steps 2-3: 2-Methylcitrate <=> (Z)-But-2-ene-1,2,3-tricarboxylate. 2-Methylcitrate <=> (Z)-But-2-ene-1,2,3-tricarboxylate + H2O (R04424, EC 4.2.1.79). Catalysed by 2-methylcitrate dehydratase: prpD (LYSCAS_04570).
(4) (Z)-But-2-ene-1,2,3-tricarboxylate <=> (2S,3R)-3-Hydroxybutane-1,2,3-tricarboxylate. (2S,3R)-3-Hydroxybutane-1,2,3-tricarboxylate <=> (Z)-But-2-ene-1,2,3-tricarboxylate + H2O (R04425, EC 4.2.1.99). Catalysed by aconitate hydratase A / 2-methylisocitrate dehydratase: rpfA (LYSCAS_28670).
(5) (2S,3R)-3-Hydroxybutane-1,2,3-tricarboxylate <=> Succinate. (2S,3R)-3-Hydroxybutane-1,2,3-tricarboxylate <=> Pyruvate + Succinate (R00409, EC 4.1.3.30). Catalysed by isocitrate/methylisocitrate lyase: aceA (LYSCAS_13800); methylisocitrate lyase: prpB (LYSCAS_04650).
(6) Succinate <=> Fumarate. Quinone + Succinate <=> Hydroquinone + Fumarate (R02164, EC 1.3.5.1). Catalysed by succinate dehydrogenase flavoprotein subunit: sdhA (LYSCAS_24770); succinate dehydrogenase iron-sulfur subunit: sdhB (LYSCAS_24780); succinate dehydrogenase cytochrome b subunit: sdhC (LYSCAS_24750); succinate dehydrogenase membrane anchor subunit: sdhD (LYSCAS_24760).
(7) Fumarate <=> (S)-Malate. (S)-Malate <=> Fumarate + H2O (R01082, EC 4.2.1.2). Catalysed by fumarate hydratase, class I: fumB (LYSCAS_24550); fumarate hydratase, class II: fumC (LYSCAS_30320).
(8) (S)-Malate <=> Oxaloacetate. (S)-Malate + NAD+ <=> Oxaloacetate + NADH + H+ (R00342, EC 1.1.1.37). Catalysed by malate dehydrogenase: mdh (LYSCAS_04660).

Entner-Doudoroff pathway, glucose-6P => glyceraldehyde-3P + pyruvate (module M00008, complete in this genome):
(1) beta-D-Glucose 6-phosphate <=> D-Glucono-1,5-lactone 6-phosphate. beta-D-Glucose 6-phosphate + NADP+ <=> D-Glucono-1,5-lactone 6-phosphate + NADPH + H+ (R02736, EC 1.1.1.363, 1.1.1.49). Catalysed by glucose-6-phosphate 1-dehydrogenase: zwf (LYSCAS_22800).
(2) D-Glucono-1,5-lactone 6-phosphate <=> 6-Phospho-D-gluconate. D-Glucono-1,5-lactone 6-phosphate + H2O <=> 6-Phospho-D-gluconate (R02035, EC 3.1.1.31). Catalysed by 6-phosphogluconolactonase: LYSCAS_22810.
(3) 6-Phospho-D-gluconate <=> 2-Dehydro-3-deoxy-6-phospho-D-gluconate. 6-Phospho-D-gluconate <=> 2-Dehydro-3-deoxy-6-phospho-D-gluconate + H2O (R02036, EC 4.2.1.12). Catalysed by phosphogluconate dehydratase: edd (LYSCAS_22820).
(4) 2-Dehydro-3-deoxy-6-phospho-D-gluconate <=> D-Glyceraldehyde 3-phosphate + Pyruvate (R05605, EC 4.1.2.14). Catalysed by 2-dehydro-3-deoxyphosphogluconate aldolase / (4S)-4-hydroxy-2-oxoglutarate aldolase: LYSCAS_22840.

Reductive pentose phosphate cycle (Calvin cycle) (module M00165, partly present):
(1) CO2 + D-Ribulose 1,5-bisphosphate <=> 3-Phospho-D-glycerate. Reaction R00024. No gene is listed for this step.
(2) 3-Phospho-D-glycerate <=> 3-Phospho-D-glyceroyl phosphate. ATP + 3-Phospho-D-glycerate <=> ADP + 3-Phospho-D-glyceroyl phosphate (R01512, EC 2.7.2.3). Catalysed by phosphoglycerate kinase: pgk (LYSCAS_06170).
(3) 3-Phospho-D-glyceroyl phosphate <=> D-Glyceraldehyde 3-phosphate. D-Glyceraldehyde 3-phosphate + Orthophosphate + NAD+ <=> 3-Phospho-D-glyceroyl phosphate + NADH + H+ (R01061, EC 1.2.1.12). Catalysed by glyceraldehyde 3-phosphate dehydrogenase (phosphorylating): gapA (LYSCAS_17510).
(4) D-Glyceraldehyde 3-phosphate <=> Glycerone phosphate (R01015, EC 5.3.1.1). Catalysed by triosephosphate isomerase (TIM): tpiA (LYSCAS_25060).
(5) D-Glyceraldehyde 3-phosphate + Glycerone phosphate <=> D-Fructose 1,6-bisphosphate. D-Fructose 1,6-bisphosphate <=> Glycerone phosphate + D-Glyceraldehyde 3-phosphate (R01068, EC 4.1.2.13). Catalysed by fructose-bisphosphate aldolase, class I: LYSCAS_06120.
(6) D-Fructose 1,6-bisphosphate <=> D-Fructose 6-phosphate. D-Fructose 1,6-bisphosphate + H2O <=> D-Fructose 6-phosphate + Orthophosphate (R00762, EC 3.1.3.11). Catalysed by fructose-1,6-bisphosphatase I: fbp (LYSCAS_12250).
(7) D-Fructose 6-phosphate + D-Glyceraldehyde 3-phosphate <=> D-Erythrose 4-phosphate + D-Xylulose 5-phosphate (R01067, EC 2.2.1.1). Catalysed by transketolase: tktA (LYSCAS_17440).
(8) D-Erythrose 4-phosphate + Glycerone phosphate <=> Sedoheptulose 1,7-bisphosphate. Sedoheptulose 1,7-bisphosphate <=> Glycerone phosphate + D-Erythrose 4-phosphate (R01829, EC 4.1.2.13). Catalysed by fructose-bisphosphate aldolase, class I: LYSCAS_06120.
(9) From the product of step 7: D-Erythrose 4-phosphate + D-Fructose 6-phosphate <=> Sedoheptulose 7-phosphate + D-Glyceraldehyde 3-phosphate. Reaction R08575. No gene is listed for this step.
(10) From the product of step 8: Sedoheptulose 1,7-bisphosphate <=> Sedoheptulose 7-phosphate. Reaction R01845. No gene is listed for this step.
(11) Sedoheptulose 7-phosphate + D-Glyceraldehyde 3-phosphate <=> D-Ribose 5-phosphate + D-Xylulose 5-phosphate (R01641, EC 2.2.1.1). Catalysed by transketolase: tktA.
(12) D-Ribose 5-phosphate <=> D-Ribulose 5-phosphate (R01056, EC 5.3.1.6). Catalysed by ribose 5-phosphate isomerase A: rpiA (LYSCAS_17070).
(13) From the product of step 11: D-Xylulose 5-phosphate <=> D-Ribulose 5-phosphate. D-Ribulose 5-phosphate <=> D-Xylulose 5-phosphate (R01529, EC 5.1.3.1). Catalysed by ribulose-phosphate 3-epimerase: rpe (LYSCAS_09140).
(14) D-Ribulose 5-phosphate <=> D-Ribulose 1,5-bisphosphate. Reaction R01523. No gene is listed for this step.

Pentose phosphate pathway (Pentose phosphate cycle) (module M00004, partly present):
(1) beta-D-Glucose 6-phosphate <=> D-Glucono-1,5-lactone 6-phosphate. Reaction R02736 (zwf), as in step 1 of module M00008. Alternatively: beta-D-Glucose 6-phosphate + NAD+ <=> D-Glucono-1,5-lactone 6-phosphate + NADH + H+ (R10907, EC 1.1.1.363). Catalysed by glucose-6-phosphate 1-dehydrogenase: zwf.
(2) D-Glucono-1,5-lactone 6-phosphate <=> 6-Phospho-D-gluconate. Reaction R02035 (LYSCAS_22810), as in step 2 of module M00008.
(3) 6-Phospho-D-gluconate <=> D-Ribulose 5-phosphate. Reaction R01528 or R10221. No gene is listed for this step.
(4) D-Ribulose 5-phosphate <=> D-Xylulose 5-phosphate. Reaction R01529 (rpe), as in step 13 of module M00165.
(5) From the product of step 3: D-Ribulose 5-phosphate <=> D-Ribose 5-phosphate. Reaction R01056 (rpiA), as in step 12 of module M00165.
(6) D-Ribose 5-phosphate + D-Xylulose 5-phosphate <=> Sedoheptulose 7-phosphate + D-Glyceraldehyde 3-phosphate. Reaction R01641 (tktA), as in step 11 of module M00165.
(7) Sedoheptulose 7-phosphate + D-Glyceraldehyde 3-phosphate <=> D-Erythrose 4-phosphate + D-Fructose 6-phosphate. Reaction R08575. No gene is listed for this step.
(8) D-Erythrose 4-phosphate + D-Xylulose 5-phosphate <=> D-Fructose 6-phosphate + D-Glyceraldehyde 3-phosphate. Reaction R01067 (tktA), as in step 7 of module M00165.
(9) D-Fructose 6-phosphate <=> alpha-D-Glucose 6-phosphate. alpha-D-Glucose 6-phosphate <=> D-Fructose 6-phosphate (R13199, EC 5.3.1.9). Catalysed by glucose-6-phosphate isomerase: pgi (LYSCAS_23910).
(10) alpha-D-Glucose 6-phosphate <=> beta-D-Glucose 6-phosphate (R02739, EC 5.3.1.9). Catalysed by glucose-6-phosphate isomerase: pgi.

Reductive citrate cycle (Arnon-Buchanan cycle) (module M00173, partly present):
(1) Acetyl-CoA <=> Pyruvate. Reaction R01196 or R10866. No gene is listed for this step.
(2) Pyruvate <=> Phosphoenolpyruvate. ATP + Pyruvate + H2O <=> AMP + Phosphoenolpyruvate + Orthophosphate (R00199, EC 2.7.9.2). Catalysed by pyruvate, water dikinase: ppsA (LYSCAS_28300).
(3) Phosphoenolpyruvate <=> Oxaloacetate. Reaction R00345. No gene is listed for this step.
(4) Oxaloacetate <=> (S)-Malate. Reaction R00342 (mdh), as in step 8 of module M00982.
(5) (S)-Malate <=> Fumarate. Reaction R01082 (fumB, fumC), as in step 7 of module M00982.
(6) Fumarate <=> Succinate. Reaction R02164 (sdhA, sdhB, sdhC, sdhD), as in step 6 of module M00982.
(7) Succinate <=> Succinyl-CoA. ATP + Succinate + CoA <=> ADP + Orthophosphate + Succinyl-CoA (R00405, EC 6.2.1.5). Catalysed by succinyl-CoA synthetase alpha subunit: sucD (LYSCAS_07600); succinyl-CoA synthetase beta subunit: sucC (LYSCAS_07610).
(8) Succinyl-CoA <=> 2-Oxoglutarate. Reaction R01197. No gene is listed for this step.
(9) 2-Oxoglutarate <=> Isocitrate. Isocitrate + NADP+ <=> 2-Oxoglutarate + CO2 + NADPH + H+ (R00267, EC 1.1.1.42). Catalysed by isocitrate dehydrogenase: icd_2 (LYSCAS_12620).
(10) Isocitrate <=> cis-Aconitate. Isocitrate <=> cis-Aconitate + H2O (R01900, EC 4.2.1.3). Catalysed by aconitate hydratase: rpfA.
(11) cis-Aconitate <=> Citrate. Citrate <=> cis-Aconitate + H2O (R01325, EC 4.2.1.3). Catalysed by aconitate hydratase: rpfA.
(12) Citrate <=> (3S)-Citryl-CoA. Reaction R01322. No gene is listed for this step.
(13) (3S)-Citryl-CoA <=> Oxaloacetate + Acetyl-CoA. Reaction R00354. No gene is listed for this step.

Further reactions:
Acetyl-CoA <=> Malonyl-CoA. ATP + Acetyl-CoA + HCO3- <=> ADP + Orthophosphate + Malonyl-CoA (R00742, EC 6.4.1.2). Catalysed by acetyl-CoA carboxylase, biotin carboxylase subunit: accC_2 (LYSCAS_16480); acetyl-CoA carboxylase carboxyl transferase subunit alpha: accA (LYSCAS_21170); acetyl-CoA carboxylase carboxyl transferase subunit beta: accD_2 (LYSCAS_24250); acetyl-CoA carboxylase biotin carboxyl carrier protein: bccP (LYSCAS_16490).
3-Hydroxypropionyl-CoA <=> Propenoyl-CoA. 3-Hydroxypropionyl-CoA <=> Propenoyl-CoA + H2O (R03045, EC 4.2.1.17). Catalysed by 3-hydroxyacyl-CoA dehydrogenase / enoyl-CoA hydratase / 3-hydroxybutyryl-CoA epimerase: fadB_1 (LYSCAS_02240).
Propenoyl-CoA <=> Propanoyl-CoA. Propanoyl-CoA + NADP+ <=> Propenoyl-CoA + NADPH + H+ (R00919, EC 1.3.1.-). Catalysed by acrylyl-CoA reductase (NADPH): LYSCAS_30420.
Crotonoyl-CoA <=> (S)-3-Hydroxybutanoyl-CoA. (S)-3-Hydroxybutanoyl-CoA <=> Crotonoyl-CoA + H2O (R03026, EC 4.2.1.17). Catalysed by 3-hydroxyacyl-CoA dehydrogenase / enoyl-CoA hydratase / 3-hydroxybutyryl-CoA epimerase: fadB_1.
(S)-3-Hydroxybutanoyl-CoA <=> Acetoacetyl-CoA. (S)-3-Hydroxybutanoyl-CoA + NAD+ <=> Acetoacetyl-CoA + NADH + H+ (R01975, EC 1.1.1.35). Catalysed by 3-hydroxyacyl-CoA dehydrogenase / enoyl-CoA hydratase / 3-hydroxybutyryl-CoA epimerase: fadB_1; 3-hydroxyacyl-CoA dehydrogenase: fadB_2 (LYSCAS_28060).
Acetoacetyl-CoA <=> Acetyl-CoA. 2 Acetyl-CoA <=> CoA + Acetoacetyl-CoA (R00238, EC 2.3.1.16, 2.3.1.9). Catalysed by acetyl-CoA C-acetyltransferase: atoB (LYSCAS_00790), yfcY (LYSCAS_13090); acetyl-CoA acyltransferase: fadA (LYSCAS_28050).
2-Hydroxymuconate semialdehyde <=> 2-Hydroxymuconate. 2-Hydroxymuconate semialdehyde + NAD+ + H2O <=> 2-Hydroxymuconate + NADH + H+ (R02762, EC 1.2.1.85). Catalysed by aminomuconate-semialdehyde/2-hydroxymuconate-6-semialdehyde dehydrogenase: hpaE (LYSCAS_29950).
2-Hydroxy-5-methyl-cis,cis-muconic semialdehyde <=> 2-Hydroxy-5-methyl-cis,cis-muconate. 2-Hydroxy-5-methyl-cis,cis-muconic semialdehyde + NAD+ + H2O <=> 2-Hydroxy-5-methyl-cis,cis-muconate + NADH + H+ (R05353, EC 1.2.1.85). Catalysed by aminomuconate-semialdehyde/2-hydroxymuconate-6-semialdehyde dehydrogenase: hpaE.
Acetoacetyl-CoA <=> (R)-3-Hydroxybutanoyl-CoA. (R)-3-Hydroxybutanoyl-CoA + NADP+ <=> Acetoacetyl-CoA + NADPH + H+ (R01977, EC 1.1.1.36). Catalysed by acetoacetyl-CoA reductase: phbB (LYSCAS_01460), phbB-1 (LYSCAS_01480).
Oxaloacetate + Acetyl-CoA <=> Citrate. Citrate + CoA <=> Acetyl-CoA + H2O + Oxaloacetate (R00351, EC 2.3.3.1, 2.3.3.5). Catalysed by citrate synthase: gltA (LYSCAS_17290); 2-methylcitrate synthase: prpC.
Isocitrate <=> Oxalosuccinate. Isocitrate + NADP+ <=> Oxalosuccinate + NADPH + H+ (R01899, EC 1.1.1.42). Catalysed by isocitrate dehydrogenase: icd_2.
Oxalosuccinate <=> 2-Oxoglutarate. Oxalosuccinate <=> 2-Oxoglutarate + CO2 (R00268, EC 1.1.1.42). Catalysed by isocitrate dehydrogenase: icd_2.
5-Oxopentanoate <=> Glutarate. 5-Oxopentanoate + NAD+ + H2O <=> Glutarate + NADH + H+ (R02401, EC 1.2.1.20). Catalysed by succinate-semialdehyde dehydrogenase / glutarate-semialdehyde dehydrogenase: gabD (LYSCAS_21710).
Glutaryl-CoA <=> Crotonoyl-CoA. Glutaryl-CoA + Electron-transferring flavoprotein <=> Crotonoyl-CoA + Reduced electron-transferring flavoprotein + CO2 (R02488, EC 1.3.8.6). Catalysed by glutaryl-CoA dehydrogenase: gcdH (LYSCAS_24680).
L-2-Aminoadipate 6-semialdehyde <=> L-2-Aminoadipate (R13037). Catalysed by L-aminoadipate-semialdehyde dehydrogenase: LYSCAS_23770.
Glycine <=> L-Serine. 5,10-Methylenetetrahydrofolate + Glycine + H2O <=> Tetrahydrofolate + L-Serine (R00945, EC 2.1.2.1). Catalysed by glycine hydroxymethyltransferase: glyA (LYSCAS_08200).
2-Phospho-D-glycerate <=> Phosphoenolpyruvate. 2-Phospho-D-glycerate <=> Phosphoenolpyruvate + H2O (R00658, EC 4.2.1.11). Catalysed by enolase 1/2/3: eno (LYSCAS_03750).
trans-Cinnamate <=> cis-3-(3-Carboxyethenyl)-3,5-cyclohexadiene-1,2-diol. trans-Cinnamate + Oxygen + NADH + H+ <=> cis-3-(3-Carboxyethenyl)-3,5-cyclohexadiene-1,2-diol + NAD+ (R06783, EC 1.14.12.19). Catalysed by 3-phenylpropionate/trans-cinnamate dioxygenase ferredoxin component: bedB (LYSCAS_18840).
5-Carboxy-2-pentenoyl-CoA <=> (3S)-3-Hydroxyadipyl-CoA. 5-Carboxy-2-pentenoyl-CoA + H2O <=> (3S)-3-Hydroxyadipyl-CoA (R06942, EC 4.2.1.17). Catalysed by 3-hydroxyacyl-CoA dehydrogenase / enoyl-CoA hydratase / 3-hydroxybutyryl-CoA epimerase: fadB_1.
(3S)-3-Hydroxyadipyl-CoA <=> 3-Oxoadipyl-CoA. (3S)-3-Hydroxyadipyl-CoA + NAD+ <=> 3-Oxoadipyl-CoA + NADH + H+ (R06941, EC 1.1.1.35). Catalysed by 3-hydroxyacyl-CoA dehydrogenase / enoyl-CoA hydratase / 3-hydroxybutyryl-CoA epimerase: fadB_1.
3-Oxoadipyl-CoA <=> Succinyl-CoA. Succinyl-CoA + Acetyl-CoA <=> CoA + 3-Oxoadipyl-CoA (R00829, EC 2.3.1.16). Catalysed by acetyl-CoA acyltransferase: fadA.
Acetate <=> Acetyl-CoA. ATP + Acetate + CoA <=> AMP + Diphosphate + Acetyl-CoA (R00235, EC 6.2.1.1). Catalysed by acetyl-CoA synthetase: acsA (LYSCAS_11880).
10-Formyltetrahydrofolate <=> 5,10-Methenyltetrahydrofolate. 5,10-Methenyltetrahydrofolate + H2O <=> 10-Formyltetrahydrofolate + H+ (R01655, EC 3.5.4.9). Catalysed by methylenetetrahydrofolate dehydrogenase (NADP+) / methenyltetrahydrofolate cyclohydrolase: folD (LYSCAS_28220).
5,10-Methenyltetrahydrofolate <=> 5,10-Methylenetetrahydrofolate. 5,10-Methylenetetrahydrofolate + NADP+ <=> 5,10-Methenyltetrahydrofolate + NADPH (R01220, EC 1.5.1.5). Catalysed by methylenetetrahydrofolate dehydrogenase (NADP+) / methenyltetrahydrofolate cyclohydrolase: folD.
5,10-Methylenetetrahydrofolate <=> 5-Methyltetrahydrofolate. 5-Methyltetrahydrofolate + NAD+ <=> 5,10-Methylenetetrahydrofolate + NADH + H+ (R07168, EC 1.5.1.54). Catalysed by methylenetetrahydrofolate reductase (NADH): metF (LYSCAS_17780).
(2R)-3-Sulfolactate <=> 3-Sulfopyruvate. (2R)-3-Sulfolactate + NAD+ <=> 3-Sulfopyruvate + NADH + H+ (R07136, EC 1.1.1.37). Catalysed by malate dehydrogenase: mdh.
L-Aspartate <=> 4-Phospho-L-aspartate. ATP + L-Aspartate <=> ADP + 4-Phospho-L-aspartate (R00480, EC 2.7.2.4). Catalysed by bifunctional diaminopimelate decarboxylase / aspartate kinase: lysA (LYSCAS_19030).
4-Phospho-L-aspartate <=> L-Aspartate 4-semialdehyde. L-Aspartate 4-semialdehyde + Orthophosphate + NADP+ <=> 4-Phospho-L-aspartate + NADPH + H+ (R02291, EC 1.2.1.11). Catalysed by aspartate-semialdehyde dehydrogenase: asd (LYSCAS_24180).
D-Fructose 6-phosphate <=> D-Fructose 1,6-bisphosphate. ATP + D-Fructose 6-phosphate <=> ADP + D-Fructose 1,6-bisphosphate (R00756, EC 2.7.1.11). Catalysed by ATP-dependent phosphofructokinase / diphosphate-dependent phosphofructokinase: pfkA (LYSCAS_16910).
(S)-Malate <=> Pyruvate + CO2. (S)-Malate + NADP+ <=> Pyruvate + CO2 + NADPH + H+ (R00216, EC 1.1.1.40). Catalysed by malate dehydrogenase (oxaloacetate-decarboxylating)(NADP+): maeB (LYSCAS_14770).
Sulfate <=> Adenylyl sulfate. ATP + Sulfate <=> Diphosphate + Adenylyl sulfate (R00529, EC 2.7.7.4). Catalysed by bifunctional enzyme CysN/CysC: nodQ (LYSCAS_18760); sulfate adenylyltransferase subunit 2: cysD (LYSCAS_18750).
Adenylyl sulfate <=> 3'-Phosphoadenylyl sulfate. ATP + Adenylyl sulfate <=> ADP + 3'-Phosphoadenylyl sulfate (R00509, EC 2.7.1.25). Catalysed by bifunctional enzyme CysN/CysC: nodQ.
3-(Methylthio)propanoyl-CoA <=> 3-(Methylthio)acryloyl-CoA. 3-(Methylthio)propanoyl-CoA + Acceptor <=> 3-(Methylthio)acryloyl-CoA + Reduced acceptor (R11130, EC 1.3.99.41). Catalysed by 3-(methylsulfanyl)propanoyl-CoA dehydrogenase: LYSCAS_19270.
Nitrite <=> Nitric oxide. Nitric oxide + H2O + Ferricytochrome c <=> Nitrite + Ferrocytochrome c + H+ (R00783, EC 1.7.2.1). Catalysed by nitrite reductase (NO-forming): LYSCAS_07210.
Nitrite <=> Nitric oxide. Nitric oxide + H2O + Oxidized azurin <=> Nitrite + Reduced azurin + H+ (R00785, EC 1.7.2.1). Catalysed by nitrite reductase (NO-forming): LYSCAS_07210.
Nitric oxide <=> Nitrous oxide. 2 Nitric oxide + 2 Ferrocytochrome c + 2 H+ <=> Nitrous oxide + 2 Ferricytochrome c + H2O (R00294, EC 1.7.2.5). Catalysed by nitric oxide reductase subunit B: LYSCAS_07270.
Fumarate + Acetoacetate <=> 4-Fumarylacetoacetate. Acetoacetate + Fumarate <=> 4-Fumarylacetoacetate + H2O (R01364, EC 3.7.1.2). Catalysed by fumarylacetoacetate (FAA) hydrolase: uptA (LYSCAS_08910).
(S)-Malate <=> Glyoxylate. (S)-Malate + CoA <=> Acetyl-CoA + H2O + Glyoxylate (R00472, EC 2.3.3.9). Catalysed by malate synthase: mls (LYSCAS_13790).
Pyruvate <=> Phosphoenolpyruvate. ATP + Pyruvate <=> ADP + Phosphoenolpyruvate (R00200, EC 2.7.1.40). Catalysed by pyruvate kinase: pykA (LYSCAS_06150).
Pyruvate <=> Acetyl-CoA. Pyruvate + CoA + NAD+ <=> Acetyl-CoA + CO2 + NADH + H+ (R00209, EC 1.2.1.104). Catalysed by pyruvate dehydrogenase E1 component: aceE (LYSCAS_14830); dihydrolipoyl dehydrogenase: lpdA (LYSCAS_15800), ldp (LYSCAS_30390); pyruvate dehydrogenase E2 component (dihydrolipoyllysine-residue acetyltransferase): phdB (LYSCAS_15790).
Succinate semialdehyde <=> Succinate. Succinate semialdehyde + NAD+ + H2O <=> Succinate + NADH + H+ (R00713, EC 1.2.1.16). Catalysed by succinate-semialdehyde dehydrogenase / glutarate-semialdehyde dehydrogenase: gabD.
Succinate semialdehyde <=> Succinate. Succinate semialdehyde + NADP+ + H2O <=> Succinate + NADPH + H+ (R00714, EC 1.2.1.16, 1.2.1.79). Catalysed by succinate-semialdehyde dehydrogenase / glutarate-semialdehyde dehydrogenase: gabD.
Oxaloacetate <=> Phosphoenolpyruvate. GTP + Oxaloacetate <=> GDP + Phosphoenolpyruvate + CO2 (R00431, EC 4.1.1.32). Catalysed by phosphoenolpyruvate carboxykinase (GTP): pckG (LYSCAS_18060).
Oxaloacetate <=> Phosphoenolpyruvate. ITP + Oxaloacetate <=> IDP + Phosphoenolpyruvate + CO2 (R00726, EC 4.1.1.32). Catalysed by phosphoenolpyruvate carboxykinase (GTP): pckG.
L-Glutamate <=> 2-Oxoglutarate. L-Glutamate + NAD+ + H2O <=> 2-Oxoglutarate + Ammonia + NADH + H+ (R00243, EC 1.4.1.2). Catalysed by glutamate dehydrogenase: LYSCAS_30170.
